Metabolic pathways - Yersinia enterocolitica (type O:5) YE53/03 (part 3 of 9)
KEGG pathway yee01100
Organism: Yersinia enterocolitica (type O:5) YE53/03 (Prokaryotes > Bacteria > Enterobacteria > Yersinia)
Projected from a reference pathway through KEGG orthologs, so not all of it need apply to this organism.

[Menaquinone biosynthesis, chorismate (+ polyprenyl-PP) => menaquinol (module M00116, complete in this genome)]
Step 5: 2-Succinylbenzoate <=> 2-Succinylbenzoyl-CoA. ATP + 2-Succinylbenzoate + CoA <=> AMP + Diphosphate + 2-Succinylbenzoyl-CoA (R04030, EC 6.2.1.26). Catalysed by o-succinylbenzoate---CoA ligase: menE (YE5303_11631).
Step 6: 2-Succinylbenzoyl-CoA <=> 1,4-Dihydroxy-2-naphthoyl-CoA. 2-Succinylbenzoyl-CoA <=> 1,4-Dihydroxy-2-naphthoyl-CoA + H2O (R07263, EC 4.1.3.36). Catalysed by naphthoate synthase: menB (YE5303_11611).
Step 7: 1,4-Dihydroxy-2-naphthoyl-CoA <=> 1,4-Dihydroxy-2-naphthoate. 1,4-Dihydroxy-2-naphthoyl-CoA + H2O <=> 1,4-Dihydroxy-2-naphthoate + CoA (R07262, EC 3.1.2.28). Catalysed by 1,4-dihydroxy-2-naphthoyl-CoA hydrolase: YE5303_20161.
Step 8: 1,4-Dihydroxy-2-naphthoate + all-trans-Polyprenyl diphosphate <=> Demethylmenaquinol. all-trans-Polyprenyl diphosphate + 1,4-Dihydroxy-2-naphthoate <=> Demethylmenaquinol + Diphosphate + CO2 (R10757, EC 2.5.1.74). Catalysed by 1,4-dihydroxy-2-naphthoate polyprenyltransferase: menA (YE5303_42441).
Step 9: Demethylmenaquinol <=> Menaquinol. Demethylmenaquinol + S-Adenosyl-L-methionine <=> Menaquinol + S-Adenosyl-L-homocysteine (R09736, EC 2.1.1.163). Catalysed by demethylmenaquinone methyltransferase / 2-methoxy-6-polyprenyl-1,4-benzoquinol methylase: ubiE (YE5303_41951).

[Ubiquinone biosynthesis, prokaryotes, chorismate (+ polyprenyl-PP) => ubiquinol (module M00117, complete in this genome)]
Step 1: Chorismate <=> 4-Hydroxybenzoate. 4-Hydroxybenzoate + Pyruvate <=> Chorismate (R01302, EC 4.1.3.40). Catalysed by chorismate lyase: ubiC (YE5303_00191).
Step 2: 4-Hydroxybenzoate + all-trans-Polyprenyl diphosphate <=> 4-Hydroxy-3-polyprenylbenzoate. all-trans-Polyprenyl diphosphate + 4-Hydroxybenzoate <=> 4-Hydroxy-3-polyprenylbenzoate + Diphosphate (R05000, EC 2.5.1.39). Catalysed by 4-hydroxybenzoate polyprenyltransferase: b4040 (YE5303_00201).
Step 3: 4-Hydroxy-3-polyprenylbenzoate <=> 2-Polyprenylphenol. 2-Polyprenylphenol + CO2 <=> 4-Hydroxy-3-polyprenylbenzoate (R04985, EC 4.1.1.98). Catalysed by 4-hydroxy-3-polyprenylbenzoate decarboxylase: YE5303_42041; flavin prenyltransferase: ubiX (YE5303_11101).
Step 4: 2-Polyprenylphenol <=> 2-Polyprenyl-6-hydroxyphenol. 2-Polyprenylphenol + NADPH + H+ + Oxygen <=> 2-Polyprenyl-6-hydroxyphenol + NADP+ + H2O (R08768, EC 1.14.13.240). Catalysed by 2-polyprenylphenol 6-hydroxylase: visC (YE5303_04691).
Step 5: 2-Polyprenyl-6-hydroxyphenol <=> 2-Polyprenyl-6-methoxyphenol. 2-Polyprenyl-6-hydroxyphenol + S-Adenosyl-L-methionine <=> 2-Polyprenyl-6-methoxyphenol + S-Adenosyl-L-homocysteine (R08769, EC 2.1.1.222). Catalysed by 2-polyprenyl-6-hydroxyphenyl methylase / 3-demethylubiquinone-9 3-methyltransferase: pufX (YE5303_11721).
Step 6: 2-Polyprenyl-6-methoxyphenol <=> 2-Methoxy-6-all-trans-polyprenyl-1,4-benzoquinol. 2-Polyprenyl-6-methoxyphenol + Oxygen <=> 2-Methoxy-6-all-trans-polyprenyl-1,4-benzoquinol + H2O (R12658, EC 1.14.13.-). Catalysed by 2-octaprenyl-6-methoxyphenol hydroxylase: ubiH (YE5303_04681).
Step 7: 2-Methoxy-6-all-trans-polyprenyl-1,4-benzoquinol <=> 5-Methoxy-2-methyl-3-(all-trans-polyprenyl)benzene-1,4-diol. S-Adenosyl-L-methionine + 2-Methoxy-6-all-trans-polyprenyl-1,4-benzoquinol <=> S-Adenosyl-L-homocysteine + 5-Methoxy-2-methyl-3-(all-trans-polyprenyl)benzene-1,4-diol (R09737, EC 2.1.1.201). Catalysed by demethylmenaquinone methyltransferase / 2-methoxy-6-polyprenyl-1,4-benzoquinol methylase: ubiE.
Step 8: 5-Methoxy-2-methyl-3-(all-trans-polyprenyl)benzene-1,4-diol <=> 3-Demethylubiquinol. 5-Methoxy-2-methyl-3-(all-trans-polyprenyl)benzene-1,4-diol + Reduced acceptor + Oxygen <=> 3-Demethylubiquinol + Acceptor + H2O (R12067, EC 1.14.99.60). Catalysed by 3-demethoxyubiquinol 3-hydroxylase: ubiF (YE5303_34211).
Step 9: 3-Demethylubiquinol <=> Ubiquinol. S-Adenosyl-L-methionine + 3-Demethylubiquinol <=> S-Adenosyl-L-homocysteine + Ubiquinol (R12657, EC 2.1.1.64). Catalysed by 2-polyprenyl-6-hydroxyphenyl methylase / 3-demethylubiquinone-9 3-methyltransferase: pufX.

[Thiamine biosynthesis, prokaryotes, AIR (+ DXP/tyrosine) => TMP/TPP (module M00127, complete in this genome)]
Step 1: Sulfur-carrier protein <=> Adenylyl-[sulfur-carrier protein]. Sulfur-carrier protein + ATP <=> Adenylyl-[sulfur-carrier protein] + Diphosphate (R07459, EC 2.7.7.73). Catalysed by sulfur carrier protein ThiS adenylyltransferase: thiF (YE5303_43491).
Step 2: Adenylyl-[sulfur-carrier protein] <=> Thiocarboxy-[sulfur-carrier protein]. [Enzyme]-S-sulfanylcysteine + Adenylyl-[sulfur-carrier protein] + Reduced acceptor <=> AMP + Thiocarboxy-[sulfur-carrier protein] + [Enzyme]-cysteine + Acceptor (R07461, EC 2.8.1.4). Catalysed by tRNA uracil 4-sulfurtransferase: thiI (YE5303_36131).
Step 3: New starting compound: L-Tyrosine <=> Iminoglycine. L-Tyrosine + S-Adenosyl-L-methionine + Reduced acceptor <=> Iminoglycine + 4-Cresol + 5'-Deoxyadenosine + L-Methionine + Acceptor (R10246, EC 4.1.99.19). Catalysed by 2-iminoacetate synthase: thiH (YE5303_43521).
Step 4: 1-Deoxy-D-xylulose 5-phosphate + Iminoglycine + Thiocarboxy-[sulfur-carrier protein] <=> 2-[(2R,5Z)-2-Carboxy-4-methylthiazol-5(2H)-ylidene]ethyl phosphate. 1-Deoxy-D-xylulose 5-phosphate + Iminoglycine + Thiocarboxy-[sulfur-carrier protein] <=> 2-[(2R,5Z)-2-Carboxy-4-methylthiazol-5(2H)-ylidene]ethyl phosphate + Sulfur-carrier protein + 2 H2O (R10247, EC 2.8.1.10). Catalysed by thiazole synthase: thiG (YE5303_43511).
Step 5: 2-[(2R,5Z)-2-Carboxy-4-methylthiazol-5(2H)-ylidene]ethyl phosphate <=> 2-(2-Carboxy-4-methylthiazol-5-yl)ethyl phosphate. Reaction R09977. No gene is listed for this step.
Step 6: New starting compound: Aminoimidazole ribotide <=> 4-Amino-2-methyl-5-(phosphooxymethyl)pyrimidine. Aminoimidazole ribotide + S-Adenosyl-L-methionine <=> 4-Amino-2-methyl-5-(phosphooxymethyl)pyrimidine + 5'-Deoxyadenosine + L-Methionine + Formate + CO (R03472, EC 4.1.99.17). Catalysed by phosphomethylpyrimidine synthase: thiC (YE5303_43471).
Step 7: 4-Amino-2-methyl-5-(phosphooxymethyl)pyrimidine <=> 4-Amino-5-hydroxymethyl-2-methylpyrimidine diphosphate. ATP + 4-Amino-2-methyl-5-(phosphooxymethyl)pyrimidine <=> ADP + 4-Amino-5-hydroxymethyl-2-methylpyrimidine diphosphate (R04509, EC 2.7.4.7). Catalysed by hydroxymethylpyrimidine/phosphomethylpyrimidine kinase: thiD (YE5303_08421).
Step 8: 4-Amino-5-hydroxymethyl-2-methylpyrimidine diphosphate + 2-(2-Carboxy-4-methylthiazol-5-yl)ethyl phosphate <=> Thiamin monophosphate. 4-Amino-5-hydroxymethyl-2-methylpyrimidine diphosphate + 2-(2-Carboxy-4-methylthiazol-5-yl)ethyl phosphate <=> Thiamin monophosphate + Diphosphate + CO2 (R10712, EC 2.5.1.3). Catalysed by thiamine-phosphate pyrophosphorylase: thiE (YE5303_43481).
Step 9: Thiamin monophosphate <=> Thiamin diphosphate. ATP + Thiamin monophosphate <=> ADP + Thiamin diphosphate (R00617, EC 2.7.4.16). Catalysed by thiamine-monophosphate kinase: thiL (YE5303_36181).

[Deoxyribonucleotide biosynthesis, ADP/GDP/CDP/UDP => dATP/dGTP/dCTP/dUTP (module M00053, complete in this genome)]
Step 1: ADP <=> dADP. dADP + Thioredoxin disulfide + H2O <=> Thioredoxin + ADP (R02017, EC 1.17.4.1). Catalysed by ribonucleoside-diphosphate reductase alpha chain: nrdE (YE5303_06731), dnaF (YE5303_11711); ribonucleoside-diphosphate reductase beta chain: nrdF (YE5303_06721), ftsB (YE5303_11701).
Step 2: dADP <=> dATP. ATP + dADP <=> ADP + dATP (R01137, EC 2.7.4.6). Catalysed by nucleoside-diphosphate kinase: ndk (YE5303_08221).
Step 3: New starting compound: GDP <=> dGDP. dGDP + Thioredoxin disulfide + H2O <=> GDP + Thioredoxin (R02019, EC 1.17.4.1). Catalysed by ribonucleoside-diphosphate reductase alpha chain: nrdE, dnaF; ribonucleoside-diphosphate reductase beta chain: nrdF, ftsB.
Step 4: dGDP <=> dGTP. ATP + dGDP <=> ADP + dGTP (R01857, EC 2.7.4.6). Catalysed by nucleoside-diphosphate kinase: ndk.
Step 5: New starting compound: CDP <=> dCDP. dCDP + Thioredoxin disulfide + H2O <=> Thioredoxin + CDP (R02024, EC 1.17.4.1). Catalysed by ribonucleoside-diphosphate reductase alpha chain: nrdE, dnaF; ribonucleoside-diphosphate reductase beta chain: nrdF, ftsB.
Step 6: dCDP <=> dCTP. ATP + dCDP <=> ADP + dCTP (R02326, EC 2.7.4.6). Catalysed by nucleoside-diphosphate kinase: ndk.
Step 7: New starting compound: UDP <=> dUDP. dUDP + Thioredoxin disulfide + H2O <=> Thioredoxin + UDP (R02018, EC 1.17.4.1). Catalysed by ribonucleoside-diphosphate reductase alpha chain: nrdE, dnaF; ribonucleoside-diphosphate reductase beta chain: nrdF, ftsB.
Step 8: dUDP <=> dUTP. ATP + dUDP <=> ADP + dUTP (R02331, EC 2.7.4.6). Catalysed by nucleoside-diphosphate kinase: ndk.

[Gluconeogenesis, oxaloacetate => fructose-6P (module M00003, complete in this genome)]
Step 1: Oxaloacetate <=> Phosphoenolpyruvate. ATP + Oxaloacetate <=> ADP + Phosphoenolpyruvate + CO2 (R00341, EC 4.1.1.49). Catalysed by phosphoenolpyruvate carboxykinase (ATP): pckA (YE5303_38201).
Step 2: Phosphoenolpyruvate <=> 2-Phospho-D-glycerate. Reaction R00658 (eno), as in step 9 of module M00001.
Step 3: 2-Phospho-D-glycerate <=> 3-Phospho-D-glycerate. Reaction R01518 (gpmA, YE5303_42701, gpmB), as in step 8 of module M00001.
Step 4: 3-Phospho-D-glycerate <=> 3-Phospho-D-glyceroyl phosphate. Reaction R01512 (pgk), as in step 7 of module M00001.
Step 5: 3-Phospho-D-glyceroyl phosphate <=> D-Glyceraldehyde 3-phosphate. Reaction R01061 (YE5303_10481, gapA), as in step 6 of module M00001.
Step 6: D-Glyceraldehyde 3-phosphate <=> Glycerone phosphate. Reaction R01015 (tpi), as in step 5 of module M00001.
Step 7: Glycerone phosphate + D-Glyceraldehyde 3-phosphate <=> D-Fructose 1,6-bisphosphate. Reaction R01068 (fbaA), as in step 4 of module M00001.
Step 8: D-Fructose 1,6-bisphosphate <=> D-Fructose 6-phosphate. D-Fructose 1,6-bisphosphate + H2O <=> D-Fructose 6-phosphate + Orthophosphate (R00762, EC 3.1.3.11). Catalysed by fructose-1,6-bisphosphatase II: glpX (YE5303_42491); fructose-1,6-bisphosphatase I: fbp (YE5303_29251).

[Siroheme biosynthesis, glutamyl-tRNA => siroheme (module M00846, complete in this genome)]
Step 1: L-Glutamyl-tRNA(Glu) <=> (S)-4-Amino-5-oxopentanoate. Reaction R04109 (hemA), as in step 2 of module M00121.
Step 2: (S)-4-Amino-5-oxopentanoate <=> 5-Aminolevulinate. Reaction R02272 (gsa), as in step 3 of module M00121.
Step 3: 5-Aminolevulinate <=> Porphobilinogen. Reaction R00036 (hemB), as in step 4 of module M00121.
Step 4: Porphobilinogen <=> Hydroxymethylbilane. Reaction R00084 (hemC), as in step 5 of module M00121.
Step 5: Hydroxymethylbilane <=> Uroporphyrinogen III. Reaction R03165 (hemD), as in step 6 of module M00121.
Step 6: Uroporphyrinogen III <=> Precorrin 2. 2 S-Adenosyl-L-methionine + Uroporphyrinogen III <=> 2 S-Adenosyl-L-homocysteine + Precorrin 2 (R03194, EC 2.1.1.107). Catalysed by uroporphyrin-III C-methyltransferase / precorrin-2 dehydrogenase / sirohydrochlorin ferrochelatase: cysG (YE5303_25791), cysG (YE5303_38011); uroporphyrin-III C-methyltransferase: cobA (YE5303_31811), cobA (YE5303_38721); uroporphyrin-III C-methyltransferase: hemX (YE5303_41271).
Step 7: Precorrin 2 <=> Sirohydrochlorin. Precorrin 2 + NAD+ <=> Sirohydrochlorin + NADH + H+ (R03947, EC 1.3.1.76). Catalysed by uroporphyrin-III C-methyltransferase / precorrin-2 dehydrogenase / sirohydrochlorin ferrochelatase: cysG.
Step 8: Sirohydrochlorin <=> Siroheme. Siroheme + 2 H+ <=> Fe2+ + Sirohydrochlorin (R02864, EC 4.99.1.4). Catalysed by uroporphyrin-III C-methyltransferase / precorrin-2 dehydrogenase / sirohydrochlorin ferrochelatase: cysG.

[Ubiquinone biosynthesis, O2-independent, prokaryotes, chorismate (+ polyprenyl-PP) => ubiquinol (module M00989, complete in this genome)]
Step 1: Chorismate <=> 4-Hydroxybenzoate. Reaction R01302 (ubiC), as in step 1 of module M00117.
Step 2: 4-Hydroxybenzoate + all-trans-Polyprenyl diphosphate <=> 4-Hydroxy-3-polyprenylbenzoate. Reaction R05000 (b4040), as in step 2 of module M00117.
Step 3: 4-Hydroxy-3-polyprenylbenzoate <=> 2-Polyprenylphenol. Reaction R04985 (YE5303_42041, ubiX), as in step 3 of module M00117.
Step 4: 2-Polyprenylphenol <=> 2-Polyprenyl-6-hydroxyphenol. 2-Polyprenylphenol + Prephenate + Acceptor <=> 2-Polyprenyl-6-hydroxyphenol + Phenylpyruvate + CO2 + Reduced acceptor (R13439, EC 1.97.1.15). Catalysed by 2-(all-trans-polyprenyl)phenol 6-hydroxylase (prephenate) UbiU: YE5303_28871; 2-(all-trans-polyprenyl)phenol 6-hydroxylase (prephenate) UbiV: YE5303_28881.
Step 5: 2-Polyprenyl-6-hydroxyphenol <=> 2-Polyprenyl-6-methoxyphenol. Reaction R08769 (pufX), as in step 5 of module M00117.
Step 6: 2-Polyprenyl-6-methoxyphenol <=> 2-Methoxy-6-all-trans-polyprenyl-1,4-benzoquinol. 2-Polyprenyl-6-methoxyphenol + Prephenate + Acceptor <=> 2-Methoxy-6-all-trans-polyprenyl-1,4-benzoquinol + Phenylpyruvate + CO2 + Reduced acceptor (R13440, EC 1.97.1.15). Catalysed by 2-(all-trans-polyprenyl)phenol 6-hydroxylase (prephenate) UbiU: YE5303_28871; 2-(all-trans-polyprenyl)phenol 6-hydroxylase (prephenate) UbiV: YE5303_28881.
Step 7: 2-Methoxy-6-all-trans-polyprenyl-1,4-benzoquinol <=> 5-Methoxy-2-methyl-3-(all-trans-polyprenyl)benzene-1,4-diol. Reaction R09737 (ubiE), as in step 7 of module M00117.
Step 8: 5-Methoxy-2-methyl-3-(all-trans-polyprenyl)benzene-1,4-diol <=> 3-Demethylubiquinol. 5-Methoxy-2-methyl-3-(all-trans-polyprenyl)benzene-1,4-diol + Prephenate + Acceptor <=> 3-Demethylubiquinol + Phenylpyruvate + CO2 + Reduced acceptor (R13441, EC 1.97.1.15). Catalysed by 2-(all-trans-polyprenyl)phenol 6-hydroxylase (prephenate) UbiU: YE5303_28871; 2-(all-trans-polyprenyl)phenol 6-hydroxylase (prephenate) UbiV: YE5303_28881.
Step 9: 3-Demethylubiquinol <=> Ubiquinol. Reaction R12657 (pufX), as in step 9 of module M00117.

[PreQ1 biosynthesis, GTP => 7-Aminomethyl-7-deazaguanine (module M00988, complete in this genome)]
Step 1: GTP <=> Formamidopyrimidine nucleoside triphosphate. Reaction R00428 (folE), as in step 1 of module M00126.
Step 2: Formamidopyrimidine nucleoside triphosphate <=> 2,5-Diaminopyrimidine nucleoside triphosphate. Reaction R05046 (folE), as in step 2 of module M00126.
Step 3: 2,5-Diaminopyrimidine nucleoside triphosphate <=> 2,5-Diamino-6-(5'-triphosphoryl-3',4'-trihydroxy-2'-oxopentyl)-amino-4-oxopyrimidine. Reaction R05048 (folE), as in step 3 of module M00126.
Step 4: 2,5-Diamino-6-(5'-triphosphoryl-3',4'-trihydroxy-2'-oxopentyl)-amino-4-oxopyrimidine <=> 7,8-Dihydroneopterin 3'-triphosphate. Reaction R04639 (folE), as in step 4 of module M00126.
Step 5: 7,8-Dihydroneopterin 3'-triphosphate <=> 6-Carboxy-5,6,7,8-tetrahydropterin. 7,8-Dihydroneopterin 3'-triphosphate + H2O <=> 6-Carboxy-5,6,7,8-tetrahydropterin + Acetaldehyde + Triphosphate (R09959, EC 4.1.2.50). Catalysed by 6-pyruvoyltetrahydropterin/6-carboxytetrahydropterin synthase: ygcM (YE5303_25861).
Step 6: 6-Carboxy-5,6,7,8-tetrahydropterin <=> 7-Carboxy-7-carbaguanine. 6-Carboxy-5,6,7,8-tetrahydropterin <=> 7-Carboxy-7-carbaguanine + Ammonia (R10002, EC 4.3.99.3). Catalysed by 7-carboxy-7-deazaguanine synthase: YE5303_25871.
Step 7: 7-Carboxy-7-carbaguanine <=> 7-Cyano-7-carbaguanine. 2 ATP + Ammonia + 7-Carboxy-7-carbaguanine <=> 2 AMP + 2 Diphosphate + 7-Cyano-7-carbaguanine (R09978, EC 6.3.4.20). Catalysed by 7-cyano-7-deazaguanine synthase: YE5303_35901.
Step 8: 7-Cyano-7-carbaguanine <=> 7-Aminomethyl-7-carbaguanine. 7-Aminomethyl-7-carbaguanine + 2 NADP+ <=> 7-Cyano-7-carbaguanine + 2 NADPH + 2 H+ (R07605, EC 1.7.1.13). Catalysed by 7-cyano-7-deazaguanine reductase: YE5303_06001.

[Shikimate pathway, phosphoenolpyruvate + erythrose-4P => chorismate (module M00022, complete in this genome)]
Step 1: Phosphoenolpyruvate + D-Erythrose 4-phosphate <=> 2-Dehydro-3-deoxy-D-arabino-heptonate 7-phosphate. Phosphoenolpyruvate + D-Erythrose 4-phosphate + H2O <=> 2-Dehydro-3-deoxy-D-arabino-heptonate 7-phosphate + Orthophosphate (R01826, EC 2.5.1.54). Catalysed by 3-deoxy-7-phosphoheptulonate synthase: aroH (YE5303_20211), aroF (YE5303_24601), aroG (YE5303_33521).
Step 2: 2-Dehydro-3-deoxy-D-arabino-heptonate 7-phosphate <=> 3-Dehydroquinate. 2-Dehydro-3-deoxy-D-arabino-heptonate 7-phosphate <=> 3-Dehydroquinate + Orthophosphate (R03083, EC 4.2.3.4). Catalysed by 3-dehydroquinate synthase: aroB (YE5303_38071).
Step 3: 3-Dehydroquinate <=> 3-Dehydroshikimate. 3-Dehydroquinate <=> 3-Dehydroshikimate + H2O (R03084, EC 4.2.1.10). Catalysed by 3-dehydroquinate dehydratase II: aroQ (YE5303_01181).
Step 4: 3-Dehydroshikimate <=> Shikimate. Shikimate + NADP+ <=> 3-Dehydroshikimate + NADPH + H+ (R02413, EC 1.1.1.25). Catalysed by shikimate dehydrogenase: YE5303_14841, aroE (YE5303_37181).
Step 5: Shikimate <=> Shikimate 3-phosphate. ATP + Shikimate <=> ADP + Shikimate 3-phosphate (R02412, EC 2.7.1.71). Catalysed by shikimate kinase: aroL (YE5303_36461), aroK (YE5303_38081).
Step 6: Shikimate 3-phosphate <=> 5-O-(1-Carboxyvinyl)-3-phosphoshikimate. Phosphoenolpyruvate + Shikimate 3-phosphate <=> Orthophosphate + 5-O-(1-Carboxyvinyl)-3-phosphoshikimate (R03460, EC 2.5.1.19). Catalysed by 3-phosphoshikimate 1-carboxyvinyltransferase: aroA (YE5303_13771).
Step 7: 5-O-(1-Carboxyvinyl)-3-phosphoshikimate <=> Chorismate. 5-O-(1-Carboxyvinyl)-3-phosphoshikimate <=> Chorismate + Orthophosphate (R01714, EC 4.2.3.5). Catalysed by chorismate synthase: aroC (YE5303_10751).

[Pyridoxal phosphate biosynthesis, erythrose-4P => pyridoxal-P (module M00124, complete in this genome)]
Step 1: D-Erythrose 4-phosphate <=> 4-Phospho-D-erythronate. D-Erythrose 4-phosphate + NAD+ + H2O <=> 4-Phospho-D-erythronate + NADH + H+ (R01825, EC 1.2.1.72). Catalysed by D-erythrose 4-phosphate dehydrogenase: gapB (YE5303_04541).
Step 2: 4-Phospho-D-erythronate <=> 2-Oxo-3-hydroxy-4-phosphobutanoate. 4-Phospho-D-erythronate + NAD+ <=> 2-Oxo-3-hydroxy-4-phosphobutanoate + NADH + H+ (R04210, EC 1.1.1.290). Catalysed by erythronate-4-phosphate dehydrogenase: pdxB (YE5303_11011).
Step 3: 2-Oxo-3-hydroxy-4-phosphobutanoate <=> O-Phospho-4-hydroxy-L-threonine. O-Phospho-4-hydroxy-L-threonine + 2-Oxoglutarate <=> 2-Oxo-3-hydroxy-4-phosphobutanoate + L-Glutamate (R05085, EC 2.6.1.52). Catalysed by phosphoserine aminotransferase: serC (YE5303_13761).
Step 4: O-Phospho-4-hydroxy-L-threonine <=> 2-Amino-3-oxo-4-phosphonooxybutyrate. O-Phospho-4-hydroxy-L-threonine + NAD+ <=> 2-Amino-3-oxo-4-phosphonooxybutyrate + NADH + H+ (R05681, EC 1.1.1.262). Catalysed by 4-hydroxythreonine-4-phosphate dehydrogenase: pdxA (YE5303_27071).
Step 5: 2-Amino-3-oxo-4-phosphonooxybutyrate <=> 3-Amino-2-oxopropyl phosphate. 2-Amino-3-oxo-4-phosphonooxybutyrate <=> 3-Amino-2-oxopropyl phosphate + CO2 (R07406, EC 1.1.1.262). Catalysed by 4-hydroxythreonine-4-phosphate dehydrogenase: pdxA.
Step 6: 3-Amino-2-oxopropyl phosphate <=> Pyridoxine phosphate. 3-Amino-2-oxopropyl phosphate + 1-Deoxy-D-xylulose 5-phosphate <=> Pyridoxine phosphate + Orthophosphate + 2 H2O (R05838, EC 2.6.99.2). Catalysed by pyridoxine 5-phosphate synthase: pdxJ (YE5303_07771).
Step 7: Pyridoxine phosphate <=> Pyridoxal phosphate. Pyridoxine phosphate + Oxygen <=> Hydrogen peroxide + Pyridoxal phosphate (R00278, EC 1.4.3.5). Catalysed by pyridoxamine 5'-phosphate oxidase: pdxH (YE5303_19831).

[UDP-MurNAc biosynthesis, Fru-6P => UDP-MurNAc (module M00995, complete in this genome)]
Step 1: D-Fructose 6-phosphate <=> D-Glucosamine 6-phosphate. L-Glutamine + D-Fructose 6-phosphate <=> L-Glutamate + D-Glucosamine 6-phosphate (R00768, EC 2.6.1.16). Catalysed by glutamine---fructose-6-phosphate transaminase (isomerizing): glmS (YE5303_40541).
Step 2: D-Glucosamine 6-phosphate <=> alpha-D-Glucosamine 1-phosphate. alpha-D-Glucosamine 1-phosphate <=> D-Glucosamine 6-phosphate (R02060, EC 5.4.2.10). Catalysed by phosphoglucosamine mutase: mrsA (YE5303_29061).
Step 3: alpha-D-Glucosamine 1-phosphate <=> N-Acetyl-alpha-D-glucosamine 1-phosphate. Acetyl-CoA + alpha-D-Glucosamine 1-phosphate <=> CoA + N-Acetyl-alpha-D-glucosamine 1-phosphate (R05332, EC 2.3.1.157). Catalysed by bifunctional UDP-N-acetylglucosamine pyrophosphorylase / glucosamine-1-phosphate N-acetyltransferase: glmU (YE5303_40551).
Step 4: N-Acetyl-alpha-D-glucosamine 1-phosphate <=> UDP-N-acetyl-alpha-D-glucosamine. UTP + N-Acetyl-alpha-D-glucosamine 1-phosphate <=> Diphosphate + UDP-N-acetyl-alpha-D-glucosamine (R00416, EC 2.7.7.23). Catalysed by bifunctional UDP-N-acetylglucosamine pyrophosphorylase / glucosamine-1-phosphate N-acetyltransferase: glmU.
Step 5: UDP-N-acetyl-alpha-D-glucosamine <=> UDP-N-acetyl-3-(1-carboxyvinyl)-D-glucosamine. Phosphoenolpyruvate + UDP-N-acetyl-alpha-D-glucosamine <=> UDP-N-acetyl-3-(1-carboxyvinyl)-D-glucosamine + Orthophosphate (R00660, EC 2.5.1.7). Catalysed by UDP-N-acetylglucosamine 1-carboxyvinyltransferase: murA (YE5303_02171).
Step 6: UDP-N-acetyl-3-(1-carboxyvinyl)-D-glucosamine <=> UDP-N-acetylmuramate. UDP-N-acetylmuramate + NAD+ <=> UDP-N-acetyl-3-(1-carboxyvinyl)-D-glucosamine + NADH + H+ (R03191, EC 1.3.1.98). Catalysed by UDP-N-acetylmuramate dehydrogenase: murB (YE5303_43651). Alternatively: UDP-N-acetylmuramate + NADP+ <=> UDP-N-acetyl-3-(1-carboxyvinyl)-D-glucosamine + NADPH + H+ (R03192, EC 1.3.1.98). Catalysed by UDP-N-acetylmuramate dehydrogenase: murB.

[Tryptophan biosynthesis, chorismate => tryptophan (module M00023, complete in this genome)]
Step 1: Chorismate <=> Anthranilate. Chorismate + Ammonia <=> Anthranilate + Pyruvate + H2O (R00985, EC 4.1.3.27). Catalysed by anthranilate synthase component I: trpE (YE5303_18031); anthranilate synthase component II: trpG (YE5303_18021). Alternatively: Chorismate + L-Glutamine <=> Anthranilate + Pyruvate + L-Glutamate (R00986, EC 4.1.3.27). Catalysed by anthranilate synthase component I: trpE; anthranilate synthase component II: trpG.
Step 2: Anthranilate <=> N-(5-Phospho-D-ribosyl)anthranilate. N-(5-Phospho-D-ribosyl)anthranilate + Diphosphate <=> Anthranilate + 5-Phospho-alpha-D-ribose 1-diphosphate (R01073, EC 2.4.2.18). Catalysed by anthranilate phosphoribosyltransferase: trpD (YE5303_18011).
Step 3: N-(5-Phospho-D-ribosyl)anthranilate <=> 1-(2-Carboxyphenylamino)-1-deoxy-D-ribulose 5-phosphate (R03509, EC 5.3.1.24). Catalysed by indole-3-glycerol phosphate synthase / phosphoribosylanthranilate isomerase: trpC (YE5303_18001).
Step 4: 1-(2-Carboxyphenylamino)-1-deoxy-D-ribulose 5-phosphate <=> Indoleglycerol phosphate. 1-(2-Carboxyphenylamino)-1-deoxy-D-ribulose 5-phosphate <=> Indoleglycerol phosphate + CO2 + H2O (R03508, EC 4.1.1.48). Catalysed by indole-3-glycerol phosphate synthase / phosphoribosylanthranilate isomerase: trpC.
Step 5: Indoleglycerol phosphate <=> L-Tryptophan. L-Serine + Indoleglycerol phosphate <=> L-Tryptophan + D-Glyceraldehyde 3-phosphate + H2O (R02722, EC 4.2.1.20). Catalysed by tryptophan synthase alpha chain: trpA (YE5303_17981); tryptophan synthase beta chain: trpB (YE5303_17991).

[De novo pyrimidine biosynthesis, glutamine (+ PRPP) => UMP (module M00051, complete in this genome)]
Step 1: L-Glutamine <=> Carbamoyl phosphate. 2 ATP + L-Glutamine + HCO3- + H2O <=> 2 ADP + Orthophosphate + L-Glutamate + Carbamoyl phosphate (R00575, EC 6.3.5.5). Catalysed by carbamoyl-phosphate synthase large subunit: b0033 (YE5303_27151); carbamoyl-phosphate synthase small subunit: b0032 (YE5303_27161).
Step 2: Carbamoyl phosphate <=> N-Carbamoyl-L-aspartate. Carbamoyl phosphate + L-Aspartate <=> Orthophosphate + N-Carbamoyl-L-aspartate (R01397, EC 2.1.3.2). Catalysed by aspartate carbamoyltransferase catalytic subunit: pyrB (YE5303_01991); aspartate carbamoyltransferase regulatory subunit: pyrI (YE5303_01981).
Step 3: N-Carbamoyl-L-aspartate <=> (S)-Dihydroorotate. (S)-Dihydroorotate + H2O <=> N-Carbamoyl-L-aspartate (R01993, EC 3.5.2.3). Catalysed by dihydroorotase: YE5303_01841, b1062 (YE5303_14641).
Step 4: (S)-Dihydroorotate <=> Orotate. (S)-Dihydroorotate + Quinone <=> Orotate + Hydroquinone (R01868, EC 1.3.5.2). Catalysed by dihydroorotate dehydrogenase: pyrD (YE5303_14041).
Step 5: Orotate + 5-Phospho-alpha-D-ribose 1-diphosphate <=> Orotidine 5'-phosphate. Orotidine 5'-phosphate + Diphosphate <=> Orotate + 5-Phospho-alpha-D-ribose 1-diphosphate (R01870, EC 2.4.2.10). Catalysed by orotate phosphoribosyltransferase: pyrE (YE5303_42881).
Step 6: Orotidine 5'-phosphate <=> UMP. Orotidine 5'-phosphate <=> UMP + CO2 (R00965, EC 4.1.1.23). Catalysed by orotidine-5'-phosphate decarboxylase: pyrF (YE5303_18241).

[Glyoxylate cycle (module M00012, complete in this genome)]
Step 1: Acetyl-CoA + Oxaloacetate <=> Citrate. Reaction R00351 (gltA), as in step 1 of module M00009.
Step 2: Citrate <=> cis-Aconitate. Reaction R01325 (acnA, acnB), as in step 2 of module M00009.
Step 3: cis-Aconitate <=> Isocitrate. Reaction R01900 (acnA, acnB), as in step 2 of module M00009.
Step 4: Isocitrate <=> Glyoxylate. Isocitrate <=> Succinate + Glyoxylate (R00479, EC 4.1.3.1). Catalysed by isocitrate/methylisocitrate lyase: aceA (YE5303_00021).
Step 5: Acetyl-CoA + Glyoxylate <=> (S)-Malate. (S)-Malate + CoA <=> Acetyl-CoA + H2O + Glyoxylate (R00472, EC 2.3.3.9). Catalysed by malate synthase: aceB (YE5303_00011).
Step 6: (S)-Malate <=> Oxaloacetate. Reaction R00342 (mdh), as in step 10 of module M00009.

[Und-P-alpha-L-Ara4N biosynthesis, UDP-Glc => UDP-L-Ara4FN => Und-P-alpha-L-Ara4N (module M00761, complete in this genome)]
Step 1: UDP-glucose <=> UDP-glucuronate. UDP-glucose + H2O + 2 NAD+ <=> UDP-glucuronate + 2 NADH + 2 H+ (R00286, EC 1.1.1.22). Catalysed by UDPglucose 6-dehydrogenase: YE5303_17651.
Step 2: UDP-glucuronate <=> UDP-L-Ara4O. UDP-glucuronate + NAD+ <=> UDP-L-Ara4O + CO2 + NADH + H+ (R07658, EC 1.1.1.305). Catalysed by UDP-4-amino-4-deoxy-L-arabinose formyltransferase / UDP-glucuronic acid dehydrogenase (UDP-4-keto-hexauronic acid decarboxylating): YE5303_20321.
Step 3: UDP-L-Ara4O <=> UDP-L-Ara4N. UDP-L-Ara4O + L-Glutamate <=> UDP-L-Ara4N + 2-Oxoglutarate (R07659, EC 2.6.1.87). Catalysed by UDP-4-amino-4-deoxy-L-arabinose-oxoglutarate aminotransferase: YE5303_20341.
Step 4: UDP-L-Ara4N <=> UDP-L-Ara4FN. 10-Formyltetrahydrofolate + UDP-L-Ara4N <=> Tetrahydrofolate + UDP-L-Ara4FN (R07660, EC 2.1.2.13). Catalysed by UDP-4-amino-4-deoxy-L-arabinose formyltransferase / UDP-glucuronic acid dehydrogenase (UDP-4-keto-hexauronic acid decarboxylating): YE5303_20321.
Step 5: UDP-L-Ara4FN <=> Undecaprenyl phosphate alpha-L-Ara4FN. UDP-L-Ara4FN + di-trans,poly-cis-Undecaprenyl phosphate <=> Undecaprenyl phosphate alpha-L-Ara4FN + UDP (R07661, EC 2.4.2.53). Catalysed by undecaprenyl-phosphate 4-deoxy-4-formamido-L-arabinose transferase: pmrF (YE5303_20331).
Step 6: Undecaprenyl phosphate alpha-L-Ara4FN <=> Undecaprenyl phosphate alpha-L-Ara4N. Undecaprenyl phosphate alpha-L-Ara4FN + H2O <=> Undecaprenyl phosphate alpha-L-Ara4N + Formate (R07662, EC 3.5.1.-). Catalysed by undecaprenyl phosphate-alpha-L-ara4FN deformylase: YE5303_20311.

[Pyrimidine deoxyribonucleotide biosynthesis, UDP => dTTP (module M00938, complete in this genome)]
Step 1: UDP <=> dUDP. Reaction R02018 (nrdE, dnaF, nrdF, ftsB), as in step 7 of module M00053.
Step 2: dUDP <=> dUTP. Reaction R02331 (ndk), as in step 8 of module M00053.
Step 3: dUTP <=> dUMP. dUTP + H2O <=> dUMP + Diphosphate (R02100, EC 3.6.1.23). Catalysed by dUTP diphosphatase: dnaS (YE5303_42861).
Step 4: dUMP <=> dTMP. dUMP + 5,10-Methylenetetrahydrofolate <=> Dihydrofolate + dTMP (R02101, EC 2.1.1.45). Catalysed by thymidylate synthase: thyA (YE5303_05791).
Step 5: dTMP <=> dTDP. ATP + dTMP <=> ADP + dTDP (R02094, EC 2.7.4.9). Catalysed by dTMP kinase: tmk (YE5303_14791).
Step 6: dTDP <=> dTTP. ATP + dTDP <=> ADP + dTTP (R02093, EC 2.7.4.6). Catalysed by nucleoside-diphosphate kinase: ndk.

[Ornithine biosynthesis, glutamate => ornithine (module M00028, complete in this genome)]
Step 1: L-Glutamate <=> N-Acetyl-L-glutamate. Acetyl-CoA + L-Glutamate <=> CoA + N-Acetyl-L-glutamate (R00259, EC 2.3.1.1). Catalysed by amino-acid N-acetyltransferase: argA (YE5303_05881).
Step 2: N-Acetyl-L-glutamate <=> N-Acetyl-L-glutamate 5-phosphate. ATP + N-Acetyl-L-glutamate <=> ADP + N-Acetyl-L-glutamate 5-phosphate (R02649, EC 2.7.2.8). Catalysed by acetylglutamate kinase: argB (YE5303_42301).
Step 3: N-Acetyl-L-glutamate 5-phosphate <=> N-Acetyl-L-glutamate 5-semialdehyde. N-Acetyl-L-glutamate 5-semialdehyde + Orthophosphate + NADP+ <=> N-Acetyl-L-glutamate 5-phosphate + NADPH + H+ (R03443, EC 1.2.1.38). Catalysed by N-acetyl-gamma-glutamyl-phosphate reductase: argC (YE5303_42311).
Step 4: N-Acetyl-L-glutamate 5-semialdehyde <=> N-Acetylornithine. N-Acetylornithine + 2-Oxoglutarate <=> N-Acetyl-L-glutamate 5-semialdehyde + L-Glutamate (R02283, EC 2.6.1.11). Catalysed by acetylornithine/N-succinyldiaminopimelate aminotransferase: argD.
Step 5: N-Acetylornithine <=> L-Ornithine. N-Acetylornithine + H2O <=> Acetate + L-Ornithine (R00669, EC 3.5.1.16). Catalysed by acetylornithine deacetylase: argE (YE5303_42321).

[Guanine ribonucleotide biosynthesis, IMP => GDP,GTP (module M00050, complete in this genome)]
Step 1: IMP <=> Xanthosine 5'-phosphate. IMP + NAD+ + H2O <=> Xanthosine 5'-phosphate + NADH + H+ (R01130, EC 1.1.1.205). Catalysed by IMP dehydrogenase: guaB (YE5303_08341).
Step 2: Xanthosine 5'-phosphate <=> GMP. ATP + Xanthosine 5'-phosphate + Ammonia <=> AMP + Diphosphate + GMP (R01230, EC 6.3.5.2). Catalysed by GMP synthase (glutamine-hydrolysing): guaA (YE5303_08351). Alternatively: ATP + Xanthosine 5'-phosphate + L-Glutamine + H2O <=> AMP + Diphosphate + GMP + L-Glutamate (R01231, EC 6.3.5.2). Catalysed by GMP synthase (glutamine-hydrolysing): guaA.
Step 3: GMP <=> GDP. ATP + GMP <=> ADP + GDP (R00332, EC 2.7.4.8). Catalysed by guanylate kinase: gmk (YE5303_43081).
Step 4: GDP <=> GTP. ATP + GDP <=> ADP + GTP (R00330, EC 2.7.4.6). Catalysed by nucleoside-diphosphate kinase: ndk.

[Pyrimidine ribonucleotide biosynthesis, UMP => UDP/UTP,CDP/CTP (module M00052, complete in this genome)]
Step 1: UMP <=> UDP. ATP + UMP <=> ADP + UDP (R00158, EC 2.7.4.22). Catalysed by uridylate kinase: pyrH (YE5303_06111).
Step 2: UDP <=> UTP. ATP + UDP <=> ADP + UTP (R00156, EC 2.7.4.6). Catalysed by nucleoside-diphosphate kinase: ndk.
Step 3: UTP <=> CTP. ATP + UTP + Ammonia <=> ADP + Orthophosphate + CTP (R00571, EC 6.3.4.2). Catalysed by CTP synthase: pyrG (YE5303_25941). Alternatively: ATP + UTP + L-Glutamine + H2O <=> ADP + Orthophosphate + CTP + L-Glutamate (R00573, EC 6.3.4.2). Catalysed by CTP synthase: pyrG.
Step 4: CTP <=> CDP. ATP + CDP <=> ADP + CTP (R00570, EC 2.7.4.6). Catalysed by nucleoside-diphosphate kinase: ndk.

[Glucuronate degradation, glucuronate => pyruvate + glyceraldehyde-3P (module M00061, complete in this genome)]
Step 1: D-Glucuronate <=> D-Fructuronate (R01482, EC 5.3.1.12). Catalysed by glucuronate isomerase: uxaC (YE5303_02541).
Step 2: D-Fructuronate <=> D-Mannonate. D-Mannonate + NAD+ <=> D-Fructuronate + NADH + H+ (R02454, EC 1.1.1.57). Catalysed by fructuronate reductase: YE5303_12861.
Step 3: D-Mannonate <=> 2-Dehydro-3-deoxy-D-gluconate. D-Mannonate <=> 2-Dehydro-3-deoxy-D-gluconate + H2O (R05606, EC 4.2.1.8). Catalysed by mannonate dehydratase: uxuA (YE5303_12881).
Step 4: 2-Dehydro-3-deoxy-D-gluconate <=> 2-Dehydro-3-deoxy-6-phospho-D-gluconate. ATP + 2-Dehydro-3-deoxy-D-gluconate <=> ADP + 2-Dehydro-3-deoxy-6-phospho-D-gluconate (R01541, EC 2.7.1.45). Catalysed by 2-dehydro-3-deoxygluconokinase: kdgK (YE5303_39181).
